Valine, leucine and isoleucine biosynthesis in Enterococcus faecalis
Subsystem of 657310.3 (emmamglass/PATHGENN), a genome-scale metabolic model of Enterococcus faecalis. It holds 4 reactions and 4 genes.
The model file names no subsystems; reactions are grouped by the subsystem or pathway that their identifiers have in BiGG, VMH, KEGG or MetaCyc, so a group may be only a fragment of its pathway.
Identifiers like bpsc:BBPC_0939 are KEGG genes, often of other species, which seem to stand in for this genome's matching genes.

1. Valine--Pyruvate Aminotransferase (rxn29946_c), EC 2.6.1.66
   L-Valine + Pyruvate <-> 3-Methyl-2-oxobutanoate + L-Alanine  (cytosol)
   Genes: bpsc:BBPC_0939 or efl:EF62_1757

2. 2-Isopropylmalate Synthase (rxn30151_c), EC 2.3.3.13, 4.1.3.12
   H2O + Acetyl-CoA + 3-Methyl-2-oxobutanoate -> 2-Isopropylmalate + CoA + H+  (cytosol)
   Genes: acel:acsn021_37080

3. Acetolactate Synthase (rxn27667_c), EC 2.2.1.6
   Pyruvate + H+ + 2-Oxobutyrate <-> CO2 + 2-Aceto-2-hydroxybutanoate  (cytosol)
   Genes: efa:EF1213

4. (S)-2-acetolactate pyruvate-lyase (carboxylating) (rxn30334_c), EC 2.2.1.6, 4.1.3.18
   2 Pyruvate + H+ -> CO2 + (2S)-2-hydroxy-2-methyl-3-oxobutanoate  (cytosol)
   Genes: efa:EF1213